Cationic antimicrobial peptide (CAMP) resistance - Neisseria meningitidis 510612 (serogroup A)
KEGG pathway nmx01503
Organism: Neisseria meningitidis 510612 (serogroup A) (Prokaryotes > Bacteria > Betaproteobacteria > Neisseria)
Derived from the reference map by orthology, which does not show that the pathway is active here.
Only part of this genome's gene assignments is listed here.
Class: Human Diseases > Drug resistance: antimicrobial

Cationic antimicrobial peptides (CAMPs) play an important role in host defense against microbial infection and are key components of the innate immune response. These are found among all classes of life ranging from prokaryotes to humans. In addition to the natural peptides, thousands of synthetic variants have been produced. CAMPs weaken the integrity of the bacterial inner and outer membranes and subsequently kill bacterial cells. On the other hand, bacteria have developed a number of mechanisms against CAMPs. These resistance mechanisms include decreased affinity to CAMPs by substitution of anionic cell surface constituents with cationic molecules; biosynthesis and crosslinking of cell envelope components; external trapping mechanisms that bind or neutralize the CAMPs by direct secretion of proteins, or the release of CAMPs binding molecules from the host cell surface; membrane efflux pumps; and production of peptidases.

[Interactions and regulation (reference wiring, genes placed by orthology)]
  mtrC binds mtrD.
  The complex of mtrC + mtrD binds natC.
  lpxA activates KDO2-lipid A.

[Genes]
  lpxA (NMA510612_0113): UDP-N-acetylglucosamine acyltransferase [K00677; EC 2.3.1.129]
  NMA510612_1324: putative amidase [K01448; EC 3.5.1.28]
  mtrC (NMA510612_2220): membrane fusion protein, multidrug efflux system [K03585]
  dsbA (NMA510612_2348): protein dithiol oxidoreductase (disulfide-forming) [K03673; EC 1.8.4.15]
  dsbA2 (NMA510612_2492): protein dithiol oxidoreductase (disulfide-forming) [K03673; EC 1.8.4.15]
  dsbA-1 (NMA510612_2514): protein dithiol oxidoreductase (disulfide-forming) [K03673; EC 1.8.4.15]
  NMA510612_2125: hypothetical protein [K03760; EC 2.7.8.43]
  ppiA (NMA510612_1625): peptidyl-prolyl cis-trans isomerase A (cyclophilin A) [K03767; EC 5.2.1.8]
  htrA (NMA510612_0798): serine protease Do [K04771; EC 3.4.21.107]
  natC (NMA510612_2243): outer membrane protein [K12340]
  mtrD (NMA510612_2219): multidrug efflux pump [K18138]
  NMA510612_0507: hypothetical protein [K19239]
